One subsystem of S17_minglc_871_04-11-2021 (andreas-wagner-uzh/community-assembly-2022), a genome-scale metabolic model of an organism or community that the file does not name: 775 reactions (part 2 of 3).
The model file names no subsystems; reactions are grouped by the subsystem or pathway that their identifiers have in BiGG, VMH, KEGG or MetaCyc, so a group may be only a fragment of its pathway.

reaction | equation | compartment | EC | gene rule | PMID
ijo1366_T_ECOLI_1924_L_LACtex | lac-L [extracellular space] <=> lac-L [periplasm] | several | - | - | -
ijo1366_T_ECOLI_1851_L_LACt2rpp | H+ [periplasm] + lac-L [periplasm] <=> H+ [cytosol] + lac-L [cytosol] | several | - | - | -
ijo1366_T_ECOLI_1744_FECRMtonex | H+ [periplasm] + fecrm [extracellular space] => H+ [cytosol] + fecrm [periplasm] | several | - | - | -
ijo1366_T_ECOLI_1556_FECRMabcpp | H2O [cytosol] + ATP [cytosol] + fecrm [periplasm] => ADP [cytosol] + Phosphate [cytosol] + H+ [cytosol] + fecrm [cytosol] | several | - | - | -
ijo1366_T_ECOLI_1505_ARBTNtpp | H+ [periplasm] + Aerobactin minus Fe3 [cytosol] => H+ [cytosol] + arbtn [periplasm] | several | - | - | -
ijo1366_T_ECOLI_1506_ARBTNtex | H+ [periplasm] + arbtn [periplasm] => H+ [cytosol] + arbtn [extracellular space] | several | - | - | -
ijo1366_T_ECOLI_1769_G3PEtex | g3pe [extracellular space] <=> Glycerophosphoethanolamine [periplasm] | several | - | - | -
ijo1366_T_ECOLI_1560_G3PEabcpp | H2O [cytosol] + ATP [cytosol] + Glycerophosphoethanolamine [periplasm] => ADP [cytosol] + Phosphate [cytosol] + H+ [cytosol] + g3pe [cytosol] | several | - | - | -
ijo1366_T_ECOLI_2012_PPTtex | ppt [extracellular space] <=> ppt [periplasm] | several | - | - | -
ijo1366_T_ECOLI_2073_XYLUtex | xylu-L [extracellular space] <=> xylu-L [periplasm] | several | - | - | -
ijo1366_T_ECOLI_1895_XYLUt2pp | H+ [periplasm] + xylu-L [periplasm] => H+ [cytosol] + xylu-L [cytosol] | several | - | - | -
ijo1366_T_ECOLI_1754_FRUtex | fru [extracellular space] <=> fru [periplasm] | several | - | - | -
ijo1366_T_ECOLI_1755_FRUptspp | Phosphoenolpyruvate [cytosol] + fru [periplasm] => Pyruvate [cytosol] + f1p [cytosol] | several | - | - | -
ijo1366_T_ECOLI_1756_FRUpts2pp | Phosphoenolpyruvate [cytosol] + fru [periplasm] => Pyruvate [cytosol] + D-fructose-6-phosphate [cytosol] | several | - | - | -
ijo1366_T_ECOLI_1721_FEENTERtpp | H+ [periplasm] + Enterochelin [cytosol] => H+ [cytosol] + enter [periplasm] | several | - | - | -
ijo1366_T_ECOLI_1722_FEENTERtex | H+ [periplasm] + enter [periplasm] => H+ [cytosol] + enter [extracellular space] | several | - | - | -
ijo1366_T_ECOLI_1621_PGP160abcpp | H2O [cytosol] + ATP [cytosol] + Phosphatidylglycerophosphate (dihexadecanoyl, n-C16:0) [cytosol] => ADP [cytosol] + Phosphate [cytosol] + H+ [cytosol] + pgp160 [periplasm] | several | - | - | -
ijo1366_T_ECOLI_1897_H2tex | h2 [extracellular space] <=> h2 [periplasm] | several | - | - | -
ijo1366_T_ECOLI_1898_H2tpp | h2 [periplasm] <=> H2 [cytosol] | several | - | - | -
ijo1366_ECOLI_1421_HYD3pp_nottransport | 2 H+ [cytosol] + H2 [cytosol] + 2dmmq8 [cytosol] => 2-Demethylmenaquinol 8 [cytosol] + 2 H+ [periplasm] | several | - | - | -
ijo1366_ECOLI_1424_TMAOR2pp_nottransport | 2-Demethylmenaquinol 8 [cytosol] + H+ [periplasm] + tmao [periplasm] => H2O [periplasm] + tma [periplasm] + 2dmmq8 [cytosol] | several | - | - | -
ijo1366_ECOLI_1422_NADH18pp_nottransport | NADH [cytosol] + 4 H+ [cytosol] + 2dmmq8 [cytosol] => 2-Demethylmenaquinol 8 [cytosol] + NAD [cytosol] + 3 H+ [periplasm] | several | - | - | -
ijo1366_ECOLI_1423_DMSOR2pp_nottransport | 2-Demethylmenaquinol 8 [cytosol] + DMSO [periplasm] => H2O [periplasm] + Methyl sulfide [periplasm] + 2dmmq8 [cytosol] | several | - | - | -
ijo1366_T_ECOLI_1986_NO3tex | no3 [extracellular space] <=> Nitrate [periplasm] | several | - | - | -
ijo1366_T_ECOLI_2041_THYMtex | thym [extracellular space] <=> thym [periplasm] | several | - | - | -
ijo1366_ECOLI_1580_LIPAabcpp_nottransport | H2O [cytosol] + ATP [cytosol] + lipa [cytosol] => ADP [cytosol] + Phosphate [cytosol] + H+ [cytosol] + lipa [periplasm] | several | - | - | -
ECOLI_1932_LIPAtex_nottransport | lipa [periplasm] => lipa [extracellular space] | several | - | - | -
Lipid A transport via ABC system (periplasm to extracellular) | H2O [cytosol] + ATP [cytosol] + lipa [periplasm] => ADP [cytosol] + Phosphate [cytosol] + H+ [cytosol] + lipa [extracellular space] | several | - | - | -
ijo1366_T_ECOLI_1728_F6Ptex | f6p [extracellular space] <=> f6p [periplasm] | several | - | - | -
ijo1366_T_ECOLI_1729_F6Pt6_2pp | 2 Phosphate [cytosol] + f6p [periplasm] => 2 Phosphate [periplasm] + D-fructose-6-phosphate [cytosol] | several | - | - | -
ijo1366_T_ECOLI_1609_PE180abcpp | H2O [cytosol] + ATP [cytosol] + Phosphatidylethanolamine (dioctadecanoyl, n-C18:0) [cytosol] => ADP [cytosol] + Phosphate [cytosol] + H+ [cytosol] + pe180 [periplasm] | several | - | - | -
ijo1366_ECOLI_1474_ATPS4rpp_nottransport | ADP [cytosol] + Phosphate [cytosol] + 4 H+ [periplasm] <=> H2O [cytosol] + ATP [cytosol] + 3 H+ [cytosol] | several | - | - | -
ijo1366_T_ECOLI_1914_ILEtex | ile-L [extracellular space] <=> ile-L [periplasm] | several | - | - | -
ijo1366_T_ECOLI_1844_ILEt2rpp | H+ [periplasm] + ile-L [periplasm] <=> H+ [cytosol] + L-Isoleucine [cytosol] | several | - | - | -
ijo1366_T_ECOLI_1574_ILEabcpp | H2O [cytosol] + ATP [cytosol] + ile-L [periplasm] => ADP [cytosol] + Phosphate [cytosol] + H+ [cytosol] + L-Isoleucine [cytosol] | several | - | - | -
ijo1366_T_ECOLI_1954_MG2tex | mg2 [extracellular space] <=> mg2 [periplasm] | several | - | - | -
ijo1366_T_ECOLI_1362_MG2t3_2pp | 2 H+ [cytosol] + mg2 [periplasm] <=> 2 H+ [periplasm] + Mg [cytosol] | several | - | - | -
ijo1366_T_ECOLI_1955_MG2tpp | mg2 [periplasm] => Mg [cytosol] | several | - | - | -
ijo1366_T_ECOLI_1591_MG2uabcpp | H2O [cytosol] + ATP [cytosol] + mg2 [periplasm] => ADP [cytosol] + Phosphate [cytosol] + H+ [cytosol] + Mg [cytosol] | several | - | - | -
ijo1366_T_ECOLI_1654_CGLYtex | cgly [extracellular space] <=> cgly [periplasm] | several | - | - | -
ijo1366_T_ECOLI_1527_CGLYabcpp | H2O [cytosol] + ATP [cytosol] + cgly [periplasm] => ADP [cytosol] + Phosphate [cytosol] + H+ [cytosol] + cgly [cytosol] | several | - | - | -
ijo1366_T_ECOLI_1916_INDOLEtex | indole [extracellular space] <=> indole [periplasm] | several | - | - | -
ijo1366_T_ECOLI_1845_INDOLEt2rpp | H+ [periplasm] + indole [periplasm] <=> H+ [cytosol] + indole [cytosol] | several | - | - | -
ijo1366_T_ECOLI_1837_INDOLEt2pp | H+ [cytosol] + indole [cytosol] => H+ [periplasm] + indole [periplasm] | several | - | - | -
ijo1366_T_ECOLI_1469_ADNtex | adn [extracellular space] <=> adn [periplasm] | several | - | - | -
ijo1366_T_ECOLI_1471_ADNt2rpp | H+ [periplasm] + adn [periplasm] <=> H+ [cytosol] + adn [cytosol] | several | - | - | -
ijo1366_T_ECOLI_1470_ADNt2pp | H+ [periplasm] + adn [periplasm] => H+ [cytosol] + adn [cytosol] | several | - | - | -
ijo1366_T_ECOLI_1384_12DGR160tipp | 12dgr160 [periplasm] => 1,2-Diacyl-sn-glycerol (dihexadecanoyl, n-C16:0) [cytosol] | several | - | - | -
ijo1366_T_ECOLI_1991_O2tpp | O2 [periplasm] <=> O2 [cytosol] | several | - | - | -
ijo1366_T_ECOLI_1966_N2Otex | n2o [extracellular space] <=> n2o [periplasm] | several | - | - | -
ijo1366_T_ECOLI_1967_N2Otpp | n2o [periplasm] <=> n2o [cytosol] | several | - | - | -
ijo1366_T_ECOLI_1934_LYXtex | lyx-L [extracellular space] <=> lyx-L [periplasm] | several | - | - | -
ijo1366_T_ECOLI_1857_LYXt2pp | H+ [periplasm] + lyx-L [periplasm] => H+ [cytosol] + lyx-L [cytosol] | several | - | - | -
ijo1366_T_ECOLI_1435_HCINNMtex | 3hcinnm [extracellular space] <=> 3hcinnm [periplasm] | several | - | - | -
ijo1366_T_ECOLI_1436_HCINNMt2rpp | 3hcinnm [periplasm] + H+ [periplasm] <=> 3-hydroxycinnamic acid [cytosol] + H+ [cytosol] | several | - | - | -
ijo1366_T_ECOLI_1466_ACSERtex | acser [extracellular space] <=> acser [periplasm] | several | - | - | -
ijo1366_T_ECOLI_1443_4HOXPACDtex | 4hoxpacd [extracellular space] <=> 4hoxpacd [periplasm] | several | - | - | -
ijo1366_T_ECOLI_1429_2AGPA141tipp | 2tdec7eg3p [periplasm] => 2-tetradec-7-enoyl-sn-glycerol 3-phosphate [cytosol] | several | - | - | -
ijo1366_T_ECOLI_1417_2AGPG181tipp | 2agpg181 [periplasm] => 2-Acyl-sn-glycero-3-phosphoglycerol (n-C18:1) [cytosol] | several | - | - | -
ijo1366_T_ECOLI_1660_CMPtex | cmp [extracellular space] <=> cmp [periplasm] | several | - | - | -
ijo1366_T_ECOLI_2026_SO2tex | so2 [extracellular space] <=> so2 [periplasm] | several | - | - | -
ijo1366_T_ECOLI_2027_SO2tpp | so2 [periplasm] <=> so2 [cytosol] | several | - | - | -
ijo1366_T_ECOLI_2040_THRPtex | thrp [extracellular space] <=> thrp [periplasm] | several | - | - | -
ijo1366_T_ECOLI_1759_FRUURtex | fruur [extracellular space] <=> fruur [periplasm] | several | - | - | -
ijo1366_T_ECOLI_1760_FRUURt2rpp | H+ [periplasm] + fruur [periplasm] <=> H+ [cytosol] + fruur [cytosol] | several | - | - | -
ijo1366_T_ECOLI_2053_TYRPtex | tyrp [extracellular space] <=> tyrp [periplasm] | several | - | - | -
ijo1366_T_ECOLI_1599_PA141abcpp | H2O [cytosol] + ATP [cytosol] + 1,2-ditetradec-7-enoyl-sn-glycerol 3-phosphate [cytosol] => ADP [cytosol] + Phosphate [cytosol] + H+ [cytosol] + pa141 [periplasm] | several | - | - | -
ijo1366_T_ECOLI_2035_TARTRtex | tartr-L [extracellular space] <=> tartr-L [periplasm] | several | - | - | -
ijo1366_T_ECOLI_1577_K2L4Aabcpp | H2O [cytosol] + ATP [cytosol] + kdo2lipid4 [cytosol] => ADP [cytosol] + Phosphate [cytosol] + H+ [cytosol] + kdo2lipid4 [periplasm] | several | - | - | -
T_ECOLI_1922_K2L4Atex | kdo2lipid4 [periplasm] => kdo2-lipid iva [extracellular space] | several | - | - | -
KDO(2)-lipid IV A transport via ABC system (periplasm to extracellular) | H2O [cytosol] + ATP [cytosol] + kdo2lipid4 [periplasm] => ADP [cytosol] + Phosphate [cytosol] + H+ [cytosol] + kdo2-lipid iva [extracellular space] | several | - | - | -
ijo1366_T_ECOLI_1705_DINStex | din [extracellular space] <=> din [periplasm] | several | - | - | -
ijo1366_T_ECOLI_1706_DINSt2pp | H+ [periplasm] + din [periplasm] => H+ [cytosol] + Deoxyinosine [cytosol] | several | - | - | -
ijo1366_T_ECOLI_1427_2AGPA181tipp | 2odec11eg3p [periplasm] => 2-octadec-11-enoyl-sn-glycerol 3-phosphate [cytosol] | several | - | - | -
ijo1366_T_ECOLI_1964_MSO3tex | mso3 [extracellular space] <=> mso3 [periplasm] | several | - | - | -
ijo1366_T_ECOLI_1593_MSO3abcpp | H2O [cytosol] + ATP [cytosol] + mso3 [periplasm] => ADP [cytosol] + Phosphate [cytosol] + H+ [cytosol] + mso3 [cytosol] | several | - | - | -
ijo1366_T_ECOLI_1430_2AGPA140tipp | 2tdecg3p [periplasm] => 2-tetradecanoyl-sn-glycerol 3-phosphate [cytosol] | several | - | - | -
ijo1366_T_ECOLI_1925_3PEPTtex | LalaDgluMdap [extracellular space] <=> LalaDgluMdap [periplasm] | several | - | - | -
ijo1366_ECOLI_1926_3PEPTabcpp_nottransport | H2O [cytosol] + ATP [cytosol] + LalaDgluMdap [periplasm] => ADP [cytosol] + Phosphate [cytosol] + H+ [cytosol] + L-alanine-D-glutamate-meso-2,6-diaminoheptanedioate [cytosol] | several | - | - | -
ijo1366_T_ECOLI_1781_GALCTNtex | galctn-D [extracellular space] <=> galctn-D [periplasm] | several | - | - | -
ijo1366_T_ECOLI_1782_GALCTNt2pp | H+ [periplasm] + galctn-D [periplasm] => H+ [cytosol] + galctn-D [cytosol] | several | - | - | -
ijo1366_T_ECOLI_1700_DGSNtex | dgsn [extracellular space] <=> Deoxyguanosine [periplasm] | several | - | - | -
ijo1366_T_ECOLI_1701_DGSNt2pp | H+ [periplasm] + Deoxyguanosine [periplasm] => H+ [cytosol] + Deoxyguanosine [cytosol] | several | - | - | -
ijo1366_T_ECOLI_1906_HDCEAtexi | hdcea [extracellular space] => hdcea [periplasm] | several | - | - | -
ijo1366_ECOLI_1532_FACOAL161t2pp_nottransport | ATP [cytosol] + CoA [cytosol] + H+ [periplasm] + hdcea [periplasm] => PPi [cytosol] + AMP [cytosol] + H+ [cytosol] + Hexadecenoyl-CoA (n-C16:1CoA) [cytosol] | several | - | - | -
ijo1366_T_ECOLI_1418_2AGPA120tipp | 2ddecg3p [periplasm] => 2-dodecanoyl-sn-glycerol 3-phosphate [cytosol] | several | - | - | -
ijo1366_T_ECOLI_1838_Htex | h [extracellular space] <=> H+ [periplasm] | several | - | - | -
ijo1366_T_ECOLI_1416_2AGPG180tipp | 2agpg180 [periplasm] => 2-Acyl-sn-glycero-3-phosphoglycerol (n-C18:0) [cytosol] | several | - | - | -
ijo1366_T_ECOLI_1901_H2Otpp | H2O [periplasm] <=> H2O [cytosol] | several | - | - | -
T_ECOLI_1374_MPTG | 2 uaagmda [cytosol] => 2 H+ [cytosol] + 2 C03543 [cytosol] + murein5p5p [periplasm] | several | - | - | -
ECOLI_1965_MPTG2_nottransport | uaagmda [cytosol] + murein5p5p [periplasm] => H+ [cytosol] + C03543 [cytosol] + murein5p5p5p [periplasm] | several | - | - | -
Murein polymerizing transglycosylase 2 (three linked units) | uaagmda [cytosol] + murein5p5p [periplasm] => H+ [cytosol] + udcpdp [cytosol] + murein5p5p5p [periplasm] | several | - | - | -
ijo1366_T_ECOLI_1802_GLCRtex | glcr [extracellular space] <=> glcr [periplasm] | several | - | - | -
ijo1366_T_ECOLI_1803_GLCRt2rpp | H+ [periplasm] + glcr [periplasm] <=> H+ [cytosol] + glcr [cytosol] | several | - | - | -
ijo1366_T_ECOLI_1472_ADOCBLtonex | H+ [periplasm] + adocbl [extracellular space] => H+ [cytosol] + adocbl [periplasm] | several | - | - | -
ijo1366_T_ECOLI_1473_ADOCBLabcpp | H2O [cytosol] + ATP [cytosol] + adocbl [periplasm] => ADP [cytosol] + Phosphate [cytosol] + H+ [cytosol] + adocbl [cytosol] | several | - | - | -
ijo1366_T_ECOLI_1385_12DGR161tipp | 12dgr161 [periplasm] => 1,2-Diacyl-sn-glycerol (dihexadec-9-enoyl, n-C16:1) [cytosol] | several | - | - | -
ECOLI_1719_ECA4COLIPAtex_nottransport | eca4colipa [periplasm] => eca4colipa [extracellular space] | several | - | - | -
ijo1366_T_ECOLI_1610_PE181abcpp | H2O [cytosol] + ATP [cytosol] + Phosphatidylethanolamine (dioctadec-11-enoyl, n-C18:1) [cytosol] => ADP [cytosol] + Phosphate [cytosol] + H+ [cytosol] + pe181 [periplasm] | several | - | - | -
ijo1366_T_ECOLI_2017_PTRCtex | ptrc [extracellular space] <=> ptrc [periplasm] | several | - | - | -
ijo1366_T_ECOLI_1629_PTRCabcpp | H2O [cytosol] + ATP [cytosol] + ptrc [periplasm] => ADP [cytosol] + Phosphate [cytosol] + H+ [cytosol] + Putrescine [cytosol] | several | - | - | -
ijo1366_T_ECOLI_1873_PTRCt2pp | H+ [periplasm] + ptrc [periplasm] => H+ [cytosol] + Putrescine [cytosol] | several | - | - | -
ijo1366_T_ECOLI_1428_2AGPA180tipp | 2odecg3p [periplasm] => 2-octadecanoyl-sn-glycerol 3-phosphate [cytosol] | several | - | - | -
ijo1366_T_ECOLI_1618_PGP120abcpp | H2O [cytosol] + ATP [cytosol] + Phosphatidylglycerophosphate (didodecanoyl, n-C12:0) [cytosol] => ADP [cytosol] + Phosphate [cytosol] + H+ [cytosol] + pgp120 [periplasm] | several | - | - | -
ijo1366_T_ECOLI_1439_3UMPtex | 3ump [extracellular space] <=> 3ump [periplasm] | several | - | - | -
ijo1366_T_ECOLI_1820_GLYCtpp | glyc [cytosol] <=> glyc [periplasm] | several | - | - | -
ijo1366_T_ECOLI_1821_GLYCtex | glyc [extracellular space] <=> glyc [periplasm] | several | - | - | -
ijo1366_T_ECOLI_1900_H2Otex | h2o [extracellular space] <=> H2O [periplasm] | several | - | - | -
ijo1366_T_ECOLI_1382_12DGR140tipp | 12dgr140 [periplasm] => 1,2-Diacyl-sn-glycerol (ditetradecanoyl, n-C14:0) [cytosol] | several | - | - | -
ijo1366_T_ECOLI_1745_FEENTERtonex | H+ [periplasm] + feenter [extracellular space] => H+ [cytosol] + feenter [periplasm] | several | - | - | -
ijo1366_T_ECOLI_1557_FEENTERabcpp | H2O [cytosol] + ATP [cytosol] + feenter [periplasm] => ADP [cytosol] + Phosphate [cytosol] + H+ [cytosol] + feenter [cytosol] | several | - | - | -
T_ECOLI_1742_FECRMUtpp | H+ [periplasm] + fecrm-un [cytosol] => H+ [cytosol] + fecrm-un [periplasm] | several | - | - | -
T_ECOLI_1743_FECRMUtex | H+ [periplasm] + fecrm-un [periplasm] => H+ [cytosol] + fecrm-un [extracellular space] | several | - | - | -
Ferrichrome (minus Fe) secretion (to extracellular) | H+ [periplasm] + fecrm-un [periplasm] => H+ [cytosol] + fecrm-un [extracellular space] | several | - | - | -
ijo1366_T_ECOLI_2066_URItex | uri [extracellular space] <=> uri [periplasm] | several | - | - | -
ijo1366_T_ECOLI_1889_URIt2pp | H+ [periplasm] + uri [periplasm] => H+ [cytosol] + uri [cytosol] | several | - | - | -
ijo1366_T_ECOLI_1890_URIt2rpp | H+ [periplasm] + uri [periplasm] <=> H+ [cytosol] + uri [cytosol] | several | - | - | -
ijo1366_T_ECOLI_1407_2AGPE160tipp | 2agpe160 [periplasm] => 2-Acyl-sn-glycero-3-phosphoethanolamine (n-C16:0) [cytosol] | several | - | - | -
ijo1366_T_ECOLI_1675_CSNtex | csn [extracellular space] <=> csn [periplasm] | several | - | - | -
ijo1366_T_ECOLI_1676_CSNt2pp | H+ [periplasm] + csn [periplasm] => H+ [cytosol] + csn [cytosol] | several | - | - | -
ijo1366_T_ECOLI_1778_GAL1Ptex | gal1p [extracellular space] <=> gal1p [periplasm] | several | - | - | -
ijo1366_T_ECOLI_1937_MALTtexi | malt [extracellular space] => Maltose [periplasm] | several | - | - | -
ijo1366_T_ECOLI_1582_MALTabcpp | H2O [cytosol] + ATP [cytosol] + Maltose [periplasm] => ADP [cytosol] + Phosphate [cytosol] + H+ [cytosol] + Maltose [cytosol] | several | - | - | -
ijo1366_T_ECOLI_1691_DADNtex | dad-2 [extracellular space] <=> dad-2 [periplasm] | several | - | - | -
ijo1366_T_ECOLI_1692_DADNt2pp | H+ [periplasm] + dad-2 [periplasm] => H+ [cytosol] + dad-2 [cytosol] | several | - | - | -
ijo1366_T_ECOLI_2025_SKMtex | skm [extracellular space] <=> skm [periplasm] | several | - | - | -
ijo1366_T_ECOLI_1878_SKMt2pp | H+ [periplasm] + skm [periplasm] => H+ [cytosol] + skm [cytosol] | several | - | - | -
ijo1366_T_ECOLI_1608_PE161abcpp | H2O [cytosol] + ATP [cytosol] + Phosphatidylethanolamine (dihexadec-9enoyl, n-C16:1) [cytosol] => ADP [cytosol] + Phosphate [cytosol] + H+ [cytosol] + pe161 [periplasm] | several | - | - | -
ijo1366_T_ECOLI_1702_DHAtex | dha [extracellular space] <=> dha [periplasm] | several | - | - | -
ijo1366_T_ECOLI_1703_DHAtpp | dha [periplasm] <=> dha [cytosol] | several | - | - | -
ijo1366_T_ECOLI_1913_IDONtex | idon-L [extracellular space] <=> idon-L [periplasm] | several | - | - | -
ijo1366_T_ECOLI_1843_IDONt2rpp | H+ [periplasm] + idon-L [periplasm] <=> H+ [cytosol] + idon-L [cytosol] | several | - | - | -
ijo1366_T_ECOLI_1704_DIMPtex | dimp [extracellular space] <=> dimp [periplasm] | several | - | - | -
ijo1366_T_ECOLI_1950_METDtex | met-D [extracellular space] <=> met-D [periplasm] | several | - | - | -
ijo1366_T_ECOLI_1587_METDabcpp | H2O [cytosol] + ATP [cytosol] + met-D [periplasm] => ADP [cytosol] + Phosphate [cytosol] + H+ [cytosol] + met-D [cytosol] | several | - | - | -
ijo1366_ECOLI_2060_ULA4Ntppi_nottransport | Undecaprenyl phosphate-4-amino-4-deoxy-L-arabinose [cytosol] => uLa4n [periplasm] | several | - | - | -
ijo1366_T_ECOLI_2044_TMAOtex | tmao [extracellular space] <=> tmao [periplasm] | several | - | - | -
ijo1366_T_ECOLI_1977_NH4tpp | nh4 [periplasm] <=> NH3 [cytosol] | several | - | - | -
ijo1366_T_ECOLI_1511_ASCBtex | ascb-L [extracellular space] <=> ascb-L [periplasm] | several | - | - | -
ijo1366_T_ECOLI_1512_ASCBptspp | ascb-L [periplasm] + Phosphoenolpyruvate [cytosol] => Pyruvate [cytosol] + L-ascorbate-6-phosphate [cytosol] | several | - | - | -
ijo1366_T_ECOLI_1415_2AGPG161tipp | 2agpg161 [periplasm] => 2-Acyl-sn-glycero-3-phosphoglycerol (n-C16:1) [cytosol] | several | - | - | -
ijo1366_T_ECOLI_2029_SO4tex | so4 [extracellular space] <=> so4 [periplasm] | several | - | - | -
ijo1366_T_ECOLI_1631_SULabcpp | H2O [cytosol] + ATP [cytosol] + so4 [periplasm] => ADP [cytosol] + Phosphate [cytosol] + Sulfate [cytosol] + H+ [cytosol] | several | - | - | -
Sulfate transport in via proton symport (periplasm to cytoplasm) | so4 [periplasm] + H+ [periplasm] => Sulfate [cytosol] + H+ [cytosol] | several | - | - | -
ijo1366_T_ECOLI_2056_UDPACGALtex | udpacgal [extracellular space] <=> udpacgal [periplasm] | several | - | - | -
ijo1366_T_ECOLI_1994_OCDCEAtexi | ocdcea [extracellular space] => ocdcea [periplasm] | several | - | - | -
ijo1366_ECOLI_1535_FACOAL181t2pp_nottransport | ATP [cytosol] + CoA [cytosol] + H+ [periplasm] + ocdcea [periplasm] => PPi [cytosol] + AMP [cytosol] + H+ [cytosol] + Octadecenoyl-CoA (n-C18:1CoA) [cytosol] | several | - | - | -
ijo1366_T_ECOLI_1794_GDPtex | gdp [extracellular space] <=> gdp [periplasm] | several | - | - | -
ijo1366_ECOLI_1540_COLIPAabcpp_nottransport | H2O [cytosol] + ATP [cytosol] + Core oligosaccharide lipid A [cytosol] => ADP [cytosol] + Phosphate [cytosol] + H+ [cytosol] + colipa [periplasm] | several | - | - | -
ECOLI_1666_COLIPAtex_nottransport | colipa [periplasm] => colipa [extracellular space] | several | - | - | -
Core oligosaccharide lipid A transport via ABC system (periplasm to extracellular) | H2O [cytosol] + ATP [cytosol] + colipa [periplasm] => ADP [cytosol] + Phosphate [cytosol] + H+ [cytosol] + colipa [extracellular space] | several | - | - | -
ijo1366_T_ECOLI_1933_LYStex | lys-L [extracellular space] <=> lys-L [periplasm] | several | - | - | -
ijo1366_T_ECOLI_1856_LYSt2pp | lys-L [periplasm] + H+ [periplasm] => L-Lysine [cytosol] + H+ [cytosol] | several | - | - | -
ijo1366_T_ECOLI_1855_LYSt3pp | L-Lysine [cytosol] + H+ [periplasm] => lys-L [periplasm] + H+ [cytosol] | several | - | - | -
ijo1366_T_ECOLI_1394_CADVtpp | lys-L [periplasm] + H+ [periplasm] + 15dap [cytosol] => L-Lysine [cytosol] + H+ [cytosol] + 15dap [periplasm] | several | - | - | -
ijo1366_T_ECOLI_1395_DAPtex | 15dap [extracellular space] <=> 15dap [periplasm] | several | - | - | -
ijo1366_T_ECOLI_1581_LYSabcpp | H2O [cytosol] + ATP [cytosol] + lys-L [periplasm] => ADP [cytosol] + Phosphate [cytosol] + L-Lysine [cytosol] + H+ [cytosol] | several | - | - | -
ijo1366_T_ECOLI_1397_23CCMPtex | 23ccmp [extracellular space] <=> 23ccmp [periplasm] | several | - | - | -
ijo1366_T_ECOLI_1708_DMSOtex | dmso [extracellular space] <=> DMSO [periplasm] | several | - | - | -
ijo1366_T_ECOLI_1513_ASNtex | asn-L [extracellular space] <=> asn-L [periplasm] | several | - | - | -
ijo1366_T_ECOLI_1514_ASNabcpp | H2O [cytosol] + ATP [cytosol] + asn-L [periplasm] => ADP [cytosol] + Phosphate [cytosol] + H+ [cytosol] + L-Asparagine [cytosol] | several | - | - | -
ijo1366_T_ECOLI_1515_ASNt2rpp | H+ [periplasm] + asn-L [periplasm] <=> H+ [cytosol] + L-Asparagine [cytosol] | several | - | - | -
ijo1366_T_ECOLI_1833_GTPtex | gtp [extracellular space] <=> gtp [periplasm] | several | - | - | -
ijo1366_T_ECOLI_1710_DOPAtex | dopa [extracellular space] <=> dopa [periplasm] | several | - | - | -
ijo1366_T_ECOLI_1796_GLCtex | glc-D [extracellular space] <=> glc-D [periplasm] | several | - | - | -
ijo1366_T_ECOLI_1797_GLCt2pp | glc-D [periplasm] + H+ [periplasm] => D-Glucose [cytosol] + H+ [cytosol] | several | - | - | -
ijo1366_T_ECOLI_1799_GLCptspp | glc-D [periplasm] + Phosphoenolpyruvate [cytosol] => Pyruvate [cytosol] + D-glucose-6-phosphate [cytosol] | several | - | - | -
ijo1366_T_ECOLI_1565_GLCabcpp | H2O [cytosol] + ATP [cytosol] + glc-D [periplasm] => ADP [cytosol] + Phosphate [cytosol] + D-Glucose [cytosol] + H+ [cytosol] | several | - | - | -
ijo1366_T_ECOLI_1396_23CAMPtex | 23camp [extracellular space] <=> 23camp [periplasm] | several | - | - | -
ijo1366_T_ECOLI_1822_GLYC2Ptex | glyc2p [extracellular space] <=> glyc2p [periplasm] | several | - | - | -
Sn-Glycerol 2-phosphate transport via ABC system (periplasm) | H2O [cytosol] + ATP [cytosol] + glyc2p [periplasm] => ADP [cytosol] + Phosphate [cytosol] + H+ [cytosol] + Glycerol 2-phosphate; C02979 [cytosol] | several | - | - | -
ijo1366_T_ECOLI_1434_3GMPtex | 3gmp [extracellular space] <=> 3gmp [periplasm] | several | - | - | -
ijo1366_T_ECOLI_1664_COBALT2tex | cobalt2 [extracellular space] <=> cobalt2 [periplasm] | several | - | - | -
ijo1366_T_ECOLI_1665_COBALT2tpp | cobalt2 [periplasm] => Co2+ [cytosol] | several | - | - | -
ijo1366_T_ECOLI_1539_COBALT2abcpp | H2O [cytosol] + ATP [cytosol] + Co2+ [cytosol] => ADP [cytosol] + Phosphate [cytosol] + H+ [cytosol] + cobalt2 [periplasm] | several | - | - | -
ijo1366_T_ECOLI_1663_COBALT2t3pp | H+ [periplasm] + Co2+ [cytosol] => H+ [cytosol] + cobalt2 [periplasm] | several | - | - | -
ijo1366_T_ECOLI_1381_12DGR120tipp | 12dgr120 [periplasm] => 1,2-Diacyl-sn-glycerol (didodecanoyl, n-C12:0) [cytosol] | several | - | - | -
ijo1366_T_ECOLI_1807_GLNtex | gln-L [extracellular space] <=> gln-L [periplasm] | several | - | - | -
ijo1366_T_ECOLI_1566_GLNabcpp | H2O [cytosol] + ATP [cytosol] + gln-L [periplasm] => ADP [cytosol] + Phosphate [cytosol] + L-Glutamine [cytosol] + H+ [cytosol] | several | - | - | -
ijo1366_T_ECOLI_1402_26DAHtex | 26dap-M [extracellular space] <=> 26dap-M [periplasm] | several | - | - | -
ijo1366_T_ECOLI_1403_DAPabcpp | H2O [cytosol] + ATP [cytosol] + 26dap-M [periplasm] => ADP [cytosol] + Phosphate [cytosol] + H+ [cytosol] + 26dap-M [cytosol] | several | - | - | -
ijo1366_T_ECOLI_1619_PGP140abcpp | H2O [cytosol] + ATP [cytosol] + Phosphatidylglycerophosphate (ditetradecanoyl, n-C14:0) [cytosol] => ADP [cytosol] + Phosphate [cytosol] + H+ [cytosol] + pgp140 [periplasm] | several | - | - | -
ijo1366_ECOLI_2062_ECAtpp_nottransport | Undecaprenyl-diphospho N-acetylglucosamine-N-acetylmannosaminuronate-N-acetamido-4,6-dideoxy-D-galactose [cytosol] => unagamuf [periplasm] | several | - | - | -
ijo1366_T_ECOLI_2000_PEAMNtex | peamn [extracellular space] <=> peamn [periplasm] | several | - | - | -
ijo1366_T_ECOLI_2019_R5Ptex | r5p [extracellular space] <=> r5p [periplasm] | several | - | - | -
ijo1366_T_ECOLI_1921_Ktex | k [extracellular space] <=> k [periplasm] | several | - | - | -
ijo1366_T_ECOLI_1849_Kt2pp | H+ [periplasm] + k [periplasm] => H+ [cytosol] + K+ [cytosol] | several | - | - | -
ijo1366_T_ECOLI_1576_Kabcpp | H2O [cytosol] + ATP [cytosol] + k [periplasm] => ADP [cytosol] + Phosphate [cytosol] + H+ [cytosol] + K+ [cytosol] | several | - | - | -
ijo1366_T_ECOLI_2061_UMPtex | ump [extracellular space] <=> ump [periplasm] | several | - | - | -
ijo1366_T_ECOLI_1915_IMPtex | imp [extracellular space] <=> imp [periplasm] | several | - | - | -
ijo1366_T_ECOLI_1962_MOBDtex | mobd [extracellular space] <=> mobd [periplasm] | several | - | - | -
ijo1366_T_ECOLI_1592_MOBDabcpp | H2O [cytosol] + ATP [cytosol] + mobd [periplasm] => ADP [cytosol] + Phosphate [cytosol] + H+ [cytosol] + Molybdate [cytosol] | several | - | - | -
ijo1366_T_ECOLI_1412_2AGPG140tipp | 2agpg140 [periplasm] => 2-Acyl-sn-glycero-3-phosphoglycerol (n-C14:0) [cytosol] | several | - | - | -
ijo1366_T_ECOLI_1951_METtex | met-L [extracellular space] <=> met-L [periplasm] | several | - | - | -
ijo1366_T_ECOLI_1588_METabcpp | H2O [cytosol] + ATP [cytosol] + met-L [periplasm] => ADP [cytosol] + Phosphate [cytosol] + L-Methionine [cytosol] + H+ [cytosol] | several | - | - | -
ijo1366_T_ECOLI_2063_URAtex | ura [extracellular space] <=> ura [periplasm] | several | - | - | -
ijo1366_T_ECOLI_1888_URAt2rpp | H+ [periplasm] + ura [periplasm] <=> H+ [cytosol] + ura [cytosol] | several | - | - | -
ijo1366_T_ECOLI_1887_URAt2pp | H+ [periplasm] + ura [periplasm] => H+ [cytosol] + ura [cytosol] | several | - | - | -
ijo1366_T_ECOLI_1917_INSTtex | inost [extracellular space] <=> inost [periplasm] | several | - | - | -
T_ECOLI_1659_CLtex | Chloride [extracellular space] <=> C00115 [periplasm] | several | - | - | -
T_ECOLI_1358_CLt3_2pp | H+ [cytosol] + 2 C00115 [periplasm] => H+ [periplasm] + 2 C00115 [cytosol] | several | - | - | -
ijo1366_T_ECOLI_1432_3AMPtex | 3amp [extracellular space] <=> 3amp [periplasm] | several | - | - | -
ijo1366_T_ECOLI_1902_H2O2tex | h2o2 [extracellular space] <=> h2o2 [periplasm] | several | - | - | -
ijo1366_T_ECOLI_1388_12PPDRtex | 12ppd-R [extracellular space] <=> 12ppd-R [periplasm] | several | - | - | -
ijo1366_T_ECOLI_1389_12PPDRtpp | 12ppd-R [periplasm] <=> 12ppd-R [cytosol] | several | - | - | -
ijo1366_T_ECOLI_1613_PG141abcpp | H2O [cytosol] + ATP [cytosol] + Phosphatidylglycerol (ditetradec-7-enoyl, n-C14:1) [cytosol] => ADP [cytosol] + Phosphate [cytosol] + H+ [cytosol] + pg141 [periplasm] | several | - | - | -
ijo1366_T_ECOLI_1770_G3PGtex | g3pg [extracellular space] <=> g3pg [periplasm] | several | - | - | -
ijo1366_T_ECOLI_1561_G3PGabcpp | H2O [cytosol] + ATP [cytosol] + g3pg [periplasm] => ADP [cytosol] + Phosphate [cytosol] + H+ [cytosol] + Glycerophosphoglycerol [cytosol] | several | - | - | -
T_ECOLI_1049_DM_HMFURN | 4-hydroxy-5-methyl-3(2H)-furanone [cytosol] => 4-hydroxy-5-methyl-3(2H)-furanone [extracellular space] | several | - | - | -
ijo1366_T_ECOLI_1602_PA180abcpp | H2O [cytosol] + ATP [cytosol] + 1,2-dioctadecanoyl-sn-glycerol 3-phosphate [cytosol] => ADP [cytosol] + Phosphate [cytosol] + H+ [cytosol] + pa180 [periplasm] | several | - | - | -
ijo1366_T_ECOLI_1974_NACtex | nac [extracellular space] <=> nac [periplasm] | several | - | - | -
ijo1366_T_ECOLI_1975_NACtpp | nac [periplasm] => Niacin [cytosol] | several | - | - | -
ijo1366_T_ECOLI_2030_SPMDtex | spmd [extracellular space] <=> spmd [periplasm] | several | - | - | -
ijo1366_T_ECOLI_1632_SPMDabcpp | H2O [cytosol] + ATP [cytosol] + spmd [periplasm] => ADP [cytosol] + Phosphate [cytosol] + H+ [cytosol] + Spermidine [cytosol] | several | - | - | -
Spermidine transport out via proton antiport (periplasm) | H+ [periplasm] + Spermidine [cytosol] => H+ [cytosol] + spmd [periplasm] | several | - | - | -
ijo1366_T_ECOLI_2051_TYMtex | tym [extracellular space] <=> tym [periplasm] | several | - | - | -
ijo1366_T_ECOLI_1667_CPGNUtpp | H+ [periplasm] + cpgn-un [cytosol] => H+ [cytosol] + cpgn-un [periplasm] | several | - | - | -
ijo1366_T_ECOLI_1668_CPGNUtex | H+ [periplasm] + cpgn-un [periplasm] => H+ [cytosol] + cpgn-un [extracellular space] | several | - | - | -
ijo1366_T_ECOLI_1696_DCYTtex | dcyt [extracellular space] <=> dcyt [periplasm] | several | - | - | -
ijo1366_T_ECOLI_1697_DCYTt2pp | H+ [periplasm] + dcyt [periplasm] => H+ [cytosol] + Deoxycytidine [cytosol] | several | - | - | -
ijo1366_T_ECOLI_1383_12DGR141tipp | 12dgr141 [periplasm] => 1,2-Diacyl-sn-glycerol (ditetradec-7-enoyl, n-C14:1) [cytosol] | several | - | - | -
ijo1366_T_ECOLI_2011_PPPNtex | pppn [extracellular space] <=> Phenylpropanoate [periplasm] | several | - | - | -
ijo1366_T_ECOLI_1870_PPPNt2rpp | H+ [periplasm] + Phenylpropanoate [periplasm] <=> H+ [cytosol] + Phenylpropanoate [cytosol] | several | - | - | -
ijo1366_T_ECOLI_1791_GAMAN6Ptex | gam6p [extracellular space] <=> gam6p [periplasm] | several | - | - | -
ijo1366_T_ECOLI_1792_GAM6Pt6_2pp | 2 Phosphate [cytosol] + gam6p [periplasm] => 2 Phosphate [periplasm] + gam6p [cytosol] | several | - | - | -
ijo1366_T_ECOLI_1646_CA2t3pp | Ca2+ [cytosol] + H+ [periplasm] => ca2 [periplasm] + H+ [cytosol] | several | - | - | -
ijo1366_T_ECOLI_1738_FE3DHBZStonex | H+ [periplasm] + fe3dhbzs [extracellular space] => H+ [cytosol] + fe3dhbzs [periplasm] | several | - | - | -
ijo1366_T_ECOLI_1554_FE3DHBZSabcpp | H2O [cytosol] + ATP [cytosol] + fe3dhbzs [periplasm] => ADP [cytosol] + Phosphate [cytosol] + H+ [cytosol] + fe3dhbzs [cytosol] | several | - | - | -
ijo1366_T_ECOLI_1956_MINOHPtexi | minohp [extracellular space] => minohp [periplasm] | several | - | - | -
ijo1366_T_ECOLI_2049_TTDCEAtexi | ttdcea [extracellular space] => ttdcea [periplasm] | several | - | - | -
ijo1366_ECOLI_1538_FACOAL141t2pp_nottransport | ATP [cytosol] + CoA [cytosol] + H+ [periplasm] + ttdcea [periplasm] => PPi [cytosol] + AMP [cytosol] + H+ [cytosol] + Tetradecenoyl-CoA (n-C14:1CoA) [cytosol] | several | - | - | -
ijo1366_T_ECOLI_2024_SERtex | ser-L [extracellular space] <=> ser-L [periplasm] | several | - | - | -
ijo1366_T_ECOLI_1795_GLCtexi | glc-D [extracellular space] => glc-D [periplasm] | several | - | - | -
ijo1366_T_ECOLI_2048_TTDCAtexi | ttdca [extracellular space] => ttdca [periplasm] | several | - | - | -
ijo1366_ECOLI_1537_FACOAL140t2pp_nottransport | ATP [cytosol] + CoA [cytosol] + H+ [periplasm] + ttdca [periplasm] => PPi [cytosol] + AMP [cytosol] + H+ [cytosol] + tdcoa [cytosol] | several | - | - | -
ijo1366_T_ECOLI_1695_DCMPtex | dcmp [extracellular space] <=> dcmp [periplasm] | several | - | - | -
ijo1366_T_ECOLI_1624_PGP181abcpp | H2O [cytosol] + ATP [cytosol] + Phosphatidylglycerophosphate (dioctadec-11-enoyl, n-C18:1) [cytosol] => ADP [cytosol] + Phosphate [cytosol] + H+ [cytosol] + pgp181 [periplasm] | several | - | - | -
ijo1366_T_ECOLI_1949_MELIBtex | melib [extracellular space] <=> melib [periplasm] | several | - | - | -
ijo1366_T_ECOLI_1859_MELIBt2pp | H+ [periplasm] + melib [periplasm] => H+ [cytosol] + melib [cytosol] | several | - | - | -
ijo1366_T_ECOLI_1858_MELIBt3ipp | H+ [periplasm] + melib [cytosol] => H+ [cytosol] + melib [periplasm] | several | - | - | -
ijo1366_T_ECOLI_1607_PE160abcpp | H2O [cytosol] + ATP [cytosol] + Phosphatidylethanolamine (dihexadecanoyl, n-C16:0) [cytosol] => ADP [cytosol] + Phosphate [cytosol] + H+ [cytosol] + pe160 [periplasm] | several | - | - | -
ijo1366_T_ECOLI_1905_HDCAtexi | hdca [extracellular space] => hdca [periplasm] | several | - | - | -
ijo1366_ECOLI_1531_FACOAL160t2pp_nottransport | ATP [cytosol] + CoA [cytosol] + H+ [periplasm] + hdca [periplasm] => PPi [cytosol] + AMP [cytosol] + H+ [cytosol] + Palmitoyl-CoA [cytosol] | several | - | - | -
ijo1366_T_ECOLI_1920_ISETACtex | isetac [extracellular space] <=> isetac [periplasm] | several | - | - | -
ijo1366_T_ECOLI_1575_ISETACabcpp | H2O [cytosol] + ATP [cytosol] + isetac [periplasm] => ADP [cytosol] + Phosphate [cytosol] + H+ [cytosol] + isetac [cytosol] | several | - | - | -
ijo1366_T_ECOLI_1942_MALTTTRtexi | maltttr [extracellular space] => maltttr [periplasm] | several | - | - | -
ijo1366_T_ECOLI_1586_MALTTTRabcpp | H2O [cytosol] + ATP [cytosol] + maltttr [periplasm] => ADP [cytosol] + Phosphate [cytosol] + H+ [cytosol] + maltttr [cytosol] | several | - | - | -
T_ECOLI_1746_FEOXAMUtpp | H+ [periplasm] + feoxam-un [cytosol] => H+ [cytosol] + feoxam-un [periplasm] | several | - | - | -
T_ECOLI_1747_FEOXAMUtex | H+ [periplasm] + feoxam-un [periplasm] => H+ [cytosol] + feoxam-un [extracellular space] | several | - | - | -
Ferroxamine (minus Fe3) secretion (to extracellular) | H+ [periplasm] + feoxam-un [periplasm] => H+ [cytosol] + feoxam-un [extracellular space] | several | - | - | -
ijo1366_T_ECOLI_1995_OCTAtex | octanoate [extracellular space] <=> octa [periplasm] | several | - | - | -
ijo1366_ECOLI_1536_FACOAL80t2pp_nottransport | ATP [cytosol] + CoA [cytosol] + H+ [periplasm] + octa [periplasm] => PPi [cytosol] + AMP [cytosol] + H+ [cytosol] + occoa [cytosol] | several | - | - | -
ijo1366_T_ECOLI_1494_AMPtex | amp [extracellular space] <=> amp [periplasm] | several | - | - | -
ijo1366_T_ECOLI_1717_DURItex | duri [extracellular space] <=> duri [periplasm] | several | - | - | -
ijo1366_T_ECOLI_1718_DURIt2pp | H+ [periplasm] + duri [periplasm] => H+ [cytosol] + Deoxyuridine [cytosol] | several | - | - | -
ijo1366_T_ECOLI_2020_RIBtex | rib-D [extracellular space] <=> rib-D [periplasm] | several | - | - | -
ijo1366_T_ECOLI_1630_RIBabcpp | H2O [cytosol] + ATP [cytosol] + rib-D [periplasm] => ADP [cytosol] + Phosphate [cytosol] + H+ [cytosol] + rib-D [cytosol] | several | - | - | -
ijo1366_T_ECOLI_1370_THD2pp | NADH [cytosol] + NADP [cytosol] + 2 H+ [periplasm] => NAD [cytosol] + NADPH [cytosol] + 2 H+ [cytosol] | several | - | - | -
ijo1366_T_ECOLI_1480_BALAtex | ala-B [extracellular space] <=> ala-B [periplasm] | several | - | - | -
ijo1366_T_ECOLI_1481_BALAt2pp | H+ [periplasm] + ala-B [periplasm] => H+ [cytosol] + ala-B [cytosol] | several | - | - | -
ijo1366_T_ECOLI_2058_UDPGALtex | udpgal [extracellular space] <=> udpgal [periplasm] | several | - | - | -
ijo1366_T_ECOLI_1444_5DGLCNtex | 5dglcn [extracellular space] <=> 5dglcn [periplasm] | several | - | - | -

Subsystem: Transport